# Base excision repair - Escherichia coli APEC O78 (APEC)
KEGG pathway ecoa03410
Organism: Escherichia coli APEC O78 (APEC) (Prokaryotes > Bacteria > Enterobacteria > Escherichia)
Genes are placed on KEGG's reference pathway by orthology. The organism may not use every step.
Class: Genetic Information Processing > Replication and repair

Genes:
  APECO78_11980: endonuclease III [K10773; EC 3.2.2.-, 4.2.99.18]
  APECO78_16645: uracil-DNA glycosylase [K03648; EC 3.2.2.27]
  APECO78_18545: adenine DNA glycosylase [K03575; EC 3.2.2.31]
  APECO78_22005: formamidopyrimidine/5-formyluracil/5-hydroxymethyluracil DNA glycosylase [K10563; EC 3.2.2.23, 4.2.99.18]
  APECO78_07095: endonuclease VIII [K05522; EC 3.2.2.-, 4.2.99.18]
  APECO78_14070: 3-methyl-adenine DNA glycosylase II [K01247; EC 3.2.2.21]
  APECO78_21555: 3-methyl-adenine DNA glycosylase I [K01246; EC 3.2.2.20]
  APECO78_19150: G/U mismatch-specific DNA glycosylase [K03649; EC 3.2.2.28]
  APECO78_12580: exonuclease III [K01142; EC 3.1.11.2]
  APECO78_14515: endonuclease IV [K01151; EC 3.1.21.2]
  APECO78_00045: DNA polymerase I [K02335; EC 2.7.7.7]
  APECO78_18175: ssDNA exonuclease, 5' -> 3'-specific [K07462; EC 3.1.-.-]
  ligA (APECO78_15790): NAD-dependent DNA ligase LigA [K01972; EC 6.5.1.2]
  APECO78_22070: NAD-dependent DNA ligase LigB [K01972; EC 6.5.1.2]
